De Novo Triacylglycerol Biosynthesis TG(20:4(8Z,11Z,14Z,17Z)/22:0/22:6(4Z,7Z,10Z,13Z,16Z,19Z)) (SMP0025926, PW026801)

Organism: Homo sapiens
Category: Metabolite Pathway / Metabolic

Summary:
A triglyceride (TG, triacylglycerol, TAG, or triacylglyceride) is an ester derived from glycerol and three fatty acids. Triglycerides are the main constituents of body fat in humans and other animals, as well as vegetable fat. They are also present in the blood to enable the bidirectional transference of adipose fat and blood glucose from the liver, and are a major component of human skin oils. (Wikipedia) De novo biosynthesis of triglycerides is also known as the phosphatidic acid pathway, and it is mainly associated with the liver and adipose tissue. All membrane-localized enzymes are coloured dark green in the image. First, dihydroxyacetone phosphate (or glycerone phosphate) from glycolysis is used by the cytosolic enzyme glycerol-3-phosphate dehydrogenase [NAD(+)] to synthesize sn-glycerol 3-phosphate. Second, the mitochondrial outer membrane enzyme glycerol-3-phosphate acyltransferase esterifies an acyl-group to the sn-1 position of sn-glycerol 3-phosphate to form 1-acyl-sn-glycerol 3-phosphate (lysophosphatidic acid or LPA). The next three steps are localized to the endoplasmic reticulum membrane. The enzyme 1-acyl-sn-glycerol-3-phosphate acyltransferase converts LPA into phosphatidic acid (1,2-diacyl-sn-glycerol 3-phosphate) by esterifying an acyl-group to the sn-2 position of the glycerol backbone. Next, magnesium-dependent phosphatidate phosphatase catalyzes the conversion of phosphatidic acid into diacylglycerol. Last, the enzyme diacylglycerol O-acyltransferase synthesizes triacylglycerol from diacylglycerol and a fatty acyl-CoA.

Reactions:
1. NADH + Dihydroxyacetone phosphate + Hydrogen Ion => NAD + Glycerol 3-phosphate; catalysed by Glycerol-3-phosphate dehydrogenase [NAD(+)], cytoplasmic (GPD1)
2. Eicosatetraenoyl-CoA + Glycerol 3-phosphate => Coenzyme A + LPA(20:4(8Z,11Z,14Z,17Z)/0:0); catalysed by Glycerol-3-phosphate acyltransferase 1, mitochondrial (GPAM)
3. LPA(20:4(8Z,11Z,14Z,17Z)/0:0) + Docosanoyl-CoA => Coenzyme A + PA(20:4(8Z,11Z,14Z,17Z)/22:0); catalysed by 1-acyl-sn-glycerol-3-phosphate acyltransferase alpha (AGPAT1)
4. PA(20:4(8Z,11Z,14Z,17Z)/22:0) + Water => DG(20:4(8Z,11Z,14Z,17Z)/22:0/0:0) + Phosphate; catalysed by Phosphatidate phosphatase LPIN1 (LPIN1)
5. Docosahexaenoyl-CoA + DG(20:4(8Z,11Z,14Z,17Z)/22:0/0:0) => Coenzyme A + TG(20:4(8Z,11Z,14Z,17Z)/22:0/22:6(4Z,7Z,10Z,13Z,16Z,19Z)); catalysed by Diacylglycerol O-acyltransferase 1 (DGAT1)

Linked pathways:
Glycolysis via Dihydroxyacetone phosphate

Proteins:
Glycerol-3-phosphate acyltransferase 1, mitochondrial (GPAM, Q9HCL2); Glycerol-3-phosphate dehydrogenase [NAD(+)], cytoplasmic (GPD1, P21695); 1-acyl-sn-glycerol-3-phosphate acyltransferase alpha (AGPAT1, Q99943); Diacylglycerol O-acyltransferase 1 (DGAT1, O75907); Phosphatidate phosphatase LPIN1 (LPIN1, Q14693)

Metabolites:
Coenzyme A; DG(20:4(8Z,11Z,14Z,17Z)/22:0/0:0); Dihydroxyacetone phosphate; Docosahexaenoyl-CoA; Docosanoyl-CoA; Eicosatetraenoyl-CoA; Glycerol 3-phosphate; Hydrogen Ion; LPA(20:4(8Z,11Z,14Z,17Z)/0:0); NAD; NADH; PA(20:4(8Z,11Z,14Z,17Z)/22:0); Phosphate; TG(20:4(8Z,11Z,14Z,17Z)/22:0/22:6(4Z,7Z,10Z,13Z,16Z,19Z)); Water

References:
PMID 18238778, PMID 21873652, PMID 16214399, PMID 8944226, PMID 24549054, PMID 7772607, PMID 14702039, PMID 17974005